A KEGG organism pathway
Organism: Shewanella oneidensis (Prokaryotes > Bacteria > other Gammaproteobacteria > Shewanella) (part 3 of 3)
Projected from a reference pathway through KEGG orthologs, so not all of it need apply to this organism.

## Further reactions
- CDP-diacylglycerol <=> Phosphatidylserine. CDP-diacylglycerol + L-Serine <=> CMP + Phosphatidylserine (R01800, EC 2.7.8.8). Catalysed by CDP-diacylglycerol---serine O-phosphatidyltransferase: pssA (SO_2390); CDP-diacylglycerol---serine O-phosphatidyltransferase: pssA (SO_3575).
- Phosphatidylserine <=> Phosphatidylethanolamine. Phosphatidylserine <=> Phosphatidylethanolamine + CO2 (R02055, EC 4.1.1.65). Catalysed by phosphatidylserine decarboxylase: psd (SO_0590).
- Phosphatidate <=> CDP-diacylglycerol. CTP + Phosphatidate <=> Diphosphate + CDP-diacylglycerol (R01799, EC 2.7.7.41). Catalysed by phosphatidate cytidylyltransferase: cdsA (SO_1634).
- Phosphatidate <=> 1-Acyl-sn-glycerol 3-phosphate. Phosphatidate + CoA <=> 1-Acyl-sn-glycerol 3-phosphate + Acyl-CoA (R02241, EC 2.3.1.51). Catalysed by 1-acyl-sn-glycerol-3-phosphate acyltransferase: plsC (SO_0567).
- 1,2-Diacyl-sn-glycerol <=> Phosphatidate. ATP + 1,2-Diacyl-sn-glycerol <=> ADP + Phosphatidate (R02240, EC 2.7.1.107). Catalysed by diacylglycerol kinase (ATP): dgkA (SO_2203).
- ADP <=> ATP. ATP + NDP <=> ADP + Nucleoside triphosphate (R00331, EC 2.7.4.6). Catalysed by nucleoside-diphosphate kinase: ndk (SO_2274).
- L-Glutamate 5-semialdehyde <=> L-Glutamyl 5-phosphate. L-Glutamate 5-semialdehyde + Orthophosphate + NADP+ <=> L-Glutamyl 5-phosphate + NADPH + H+ (R03313, EC 1.2.1.41). Catalysed by glutamate-5-semialdehyde dehydrogenase: proA (SO_1122).
- N-Acetyl-L-glutamate 5-semialdehyde <=> N-Acetyl-L-glutamate 5-phosphate. N-Acetyl-L-glutamate 5-semialdehyde + Orthophosphate + NADP+ <=> N-Acetyl-L-glutamate 5-phosphate + NADPH + H+ (R03443, EC 1.2.1.38). Catalysed by N-acetyl-gamma-glutamyl-phosphate reductase: argC (SO_0275).
- L-Ornithine <=> Putrescine. L-Ornithine <=> Putrescine + CO2 (R00670, EC 4.1.1.17). Catalysed by ornithine decarboxylase: speF (SO_0314), speC (SO_4136).
- S-Adenosylmethioninamine + Putrescine <=> Spermidine. S-Adenosylmethioninamine + Putrescine <=> 5'-Methylthioadenosine + Spermidine (R01920, EC 2.5.1.16). Catalysed by spermidine synthase: speE (SO_3763).
- sn-Glycerol 3-phosphate <=> Glycerone phosphate. sn-Glycerol 3-phosphate + NAD+ <=> Glycerone phosphate + NADH + H+ (R00842, EC 1.1.1.94). Catalysed by glycerol-3-phosphate dehydrogenase (NAD(P)+): gpsA (SO_0053).
- sn-Glycerol 3-phosphate <=> Glycerone phosphate. sn-Glycerol 3-phosphate + NADP+ <=> Glycerone phosphate + NADPH + H+ (R00844, EC 1.1.1.94). Catalysed by glycerol-3-phosphate dehydrogenase (NAD(P)+): gpsA.
- sn-Glycerol 3-phosphate <=> Glycerone phosphate. sn-Glycerol 3-phosphate + FAD <=> Glycerone phosphate + FADH2 (R00848, EC 1.1.5.3). Catalysed by glycerol-3-phosphate dehydrogenase: glpD (SO_0978).
- sn-Glycerol 3-phosphate <=> 1-Acyl-sn-glycerol 3-phosphate. sn-Glycerol 3-phosphate + Acyl-CoA <=> 1-Acyl-sn-glycerol 3-phosphate + CoA (R00851, EC 2.3.1.15). Catalysed by glycerol-3-phosphate O-acyltransferase: plsB (SO_4602).
- sn-Glycerol 3-phosphate <=> 1-Acyl-sn-glycerol 3-phosphate. Acyl phosphate + sn-Glycerol 3-phosphate <=> 1-Acyl-sn-glycerol 3-phosphate + Orthophosphate (R12241, EC 2.3.1.275). Catalysed by acyl phosphate:glycerol-3-phosphate acyltransferase: plyY (SO_1290).
- D-Ribulose 5-phosphate <=> D-Xylulose 5-phosphate (R01529, EC 5.1.3.1). Catalysed by ribulose-phosphate 3-epimerase: rpe (SO_0292).
- 2-Polyprenyl-6-methoxyphenol <=> 2-Polyprenyl-6-methoxy-1,4-benzoquinone. 2-Polyprenyl-6-methoxyphenol + Oxygen <=> 2-Polyprenyl-6-methoxy-1,4-benzoquinone + H2O (R08773, EC 1.14.13.-). Catalysed by 2-octaprenyl-6-methoxyphenol hydroxylase: ubiH.
- 2-Polyprenyl-6-methoxy-1,4-benzoquinone <=> 2-Polyprenyl-3-methyl-6-methoxy-1,4-benzoquinone. 2-Polyprenyl-6-methoxy-1,4-benzoquinone + S-Adenosyl-L-methionine <=> 2-Polyprenyl-3-methyl-6-methoxy-1,4-benzoquinone + S-Adenosyl-L-homocysteine (R08774). Catalysed by demethylmenaquinone methyltransferase / 2-methoxy-6-polyprenyl-1,4-benzoquinol methylase: ubiE.
- 2-Polyprenyl-3-methyl-6-methoxy-1,4-benzoquinone <=> 2-Polyprenyl-3-methyl-5-hydroxy-6-methoxy-1,4-benzoquinone. 2-Polyprenyl-3-methyl-6-methoxy-1,4-benzoquinone + Reduced acceptor + Oxygen <=> 2-Polyprenyl-3-methyl-5-hydroxy-6-methoxy-1,4-benzoquinone + Acceptor + H2O (R08775, EC 1.14.13.-). Catalysed by 3-demethoxyubiquinol 3-hydroxylase: ubiF.
- D-Fructose 1,6-bisphosphate <=> Glycerone phosphate + D-Glyceraldehyde 3-phosphate (R01068, EC 4.1.2.13). Catalysed by fructose-bisphosphate aldolase, class II: fba (SO_0933).
- D-Glyceraldehyde 3-phosphate <=> Glycerone phosphate (R01015, EC 5.3.1.1). Catalysed by triosephosphate isomerase (TIM): tpiA (SO_1200).
- D-Glyceraldehyde 3-phosphate <=> 3-Phospho-D-glyceroyl phosphate. D-Glyceraldehyde 3-phosphate + Orthophosphate + NAD+ <=> 3-Phospho-D-glyceroyl phosphate + NADH + H+ (R01061, EC 1.2.1.12). Catalysed by glyceraldehyde 3-phosphate dehydrogenase (phosphorylating): gapA (SO_2345), gapB (SO_2347).
- D-Glyceraldehyde 3-phosphate + D-Fructose 6-phosphate <=> D-Erythrose 4-phosphate + D-Xylulose 5-phosphate. D-Fructose 6-phosphate + D-Glyceraldehyde 3-phosphate <=> D-Erythrose 4-phosphate + D-Xylulose 5-phosphate (R01067, EC 2.2.1.1). Catalysed by transketolase: tkt (SO_0930).
- D-Glyceraldehyde 3-phosphate + Sedoheptulose 7-phosphate <=> D-Xylulose 5-phosphate + D-Ribose 5-phosphate. Sedoheptulose 7-phosphate + D-Glyceraldehyde 3-phosphate <=> D-Ribose 5-phosphate + D-Xylulose 5-phosphate (R01641, EC 2.2.1.1). Catalysed by transketolase: tkt.
- D-Ribose 5-phosphate <=> 5-Phospho-alpha-D-ribose 1-diphosphate. ATP + D-Ribose 5-phosphate <=> AMP + 5-Phospho-alpha-D-ribose 1-diphosphate (R01049, EC 2.7.6.1). Catalysed by ribose-phosphate pyrophosphokinase: nadR (SO_1980), prsA (SO_3837).
- D-Ribose 5-phosphate <=> D-Ribulose 5-phosphate (R01056, EC 5.3.1.6). Catalysed by ribose 5-phosphate isomerase A: rpiA (SO_1150).
- D-Glyceraldehyde 3-phosphate + Sedoheptulose 7-phosphate <=> D-Erythrose 4-phosphate + D-Fructose 6-phosphate. Sedoheptulose 7-phosphate + D-Glyceraldehyde 3-phosphate <=> D-Erythrose 4-phosphate + D-Fructose 6-phosphate (R08575, EC 2.2.1.2). Catalysed by transaldolase: talB (SO_3546).
- D-Fructose 6-phosphate <=> D-Fructose 1,6-bisphosphate. D-Fructose 1,6-bisphosphate + H2O <=> D-Fructose 6-phosphate + Orthophosphate (R00762, EC 3.1.3.11). Catalysed by fructose-1,6-bisphosphatase I: fbp (SO_3991).
- 2-Oxoadipate <=> Glutaryl-CoA. 2-Oxoadipate + CoA + NAD+ <=> Glutaryl-CoA + CO2 + NADH + H+ (R01933, EC 1.2.1.-). Catalysed by dihydrolipoyl dehydrogenase: lpdA; 2-oxoglutarate dehydrogenase E2 component (dihydrolipoamide succinyltransferase): sucB.
- Indole <=> L-Tryptophan. L-Serine + Indole <=> L-Tryptophan + H2O (R00674, EC 4.2.1.20). Catalysed by tryptophan synthase alpha chain: trpA; tryptophan synthase beta chain: trpB.
- S-Adenosyl-L-methionine <=> S-Adenosylmethioninamine. S-Adenosyl-L-methionine + H+ <=> S-Adenosylmethioninamine + CO2 (R00178, EC 4.1.1.50). Catalysed by S-adenosylmethionine decarboxylase: speD (SO_1871).
- L-Arginine <=> Agmatine. L-Arginine <=> Agmatine + CO2 (R00566, EC 4.1.1.19). Catalysed by arginine decarboxylase: speA (SO_1870).
- Agmatine <=> N-Carbamoylputrescine. Agmatine + H2O <=> N-Carbamoylputrescine + Ammonia (R01416, EC 3.5.3.12). Catalysed by agmatine deiminase: aguA (SO_0887).
- Prephenate <=> 3-(4-Hydroxyphenyl)pyruvate. Prephenate + NAD+ <=> 3-(4-Hydroxyphenyl)pyruvate + CO2 + NADH + H+ (R01728, EC 1.3.1.12). Catalysed by chorismate mutase / prephenate dehydrogenase: tyrA.
- Isocitrate <=> 2-Oxoglutarate. Isocitrate + NAD+ <=> 2-Oxoglutarate + CO2 + NADH + H+ (R00709, EC 1.1.1.41). Catalysed by isocitrate dehydrogenase (NAD+): SO_1538.
- Isocitrate <=> Oxalosuccinate. Isocitrate + NADP+ <=> Oxalosuccinate + NADPH + H+ (R01899, EC 1.1.1.42). Catalysed by isocitrate dehydrogenase: icd (SO_2629).
- Oxalosuccinate <=> 2-Oxoglutarate. Oxalosuccinate <=> 2-Oxoglutarate + CO2 (R00268, EC 1.1.1.42). Catalysed by isocitrate dehydrogenase: icd.
- (S)-Malate <=> Fumarate. (S)-Malate <=> Fumarate + H2O (R01082, EC 4.2.1.2). Catalysed by fumarate hydratase, class I: fumB (SO_2222).
- D-Glucose 1-phosphate <=> alpha-D-Glucose 6-phosphate (R00959, EC 5.4.2.2). Catalysed by phosphoglucomutase: pgm (SO_2336).
- alpha-D-Glucose 6-phosphate <=> beta-D-Glucose 6-phosphate (R02739, EC 5.1.3.15, 5.3.1.9). Catalysed by glucose-6-phosphate 1-epimerase: SO_2769; glucose-6-phosphate isomerase: pgi (SO_3547).
- beta-D-Glucose 6-phosphate <=> D-Glucono-1,5-lactone 6-phosphate. beta-D-Glucose 6-phosphate + NADP+ <=> D-Glucono-1,5-lactone 6-phosphate + NADPH + H+ (R02736, EC 1.1.1.363, 1.1.1.49). Catalysed by glucose-6-phosphate 1-dehydrogenase: zwf (SO_2489).
- D-Glucono-1,5-lactone 6-phosphate <=> 6-Phospho-D-gluconate. D-Glucono-1,5-lactone 6-phosphate + H2O <=> 6-Phospho-D-gluconate (R02035, EC 3.1.1.31). Catalysed by 6-phosphogluconolactonase: pgl (SO_2488).
- 6-Phospho-D-gluconate <=> D-Ribulose 5-phosphate. 6-Phospho-D-gluconate + NADP+ <=> D-Ribulose 5-phosphate + CO2 + NADPH + H+ (R01528, EC 1.1.1.44). Catalysed by 6-phosphogluconate dehydrogenase: gnd (SO_1902).
- 6-Phospho-D-gluconate <=> D-Ribulose 5-phosphate. 6-Phospho-D-gluconate + NAD+ <=> D-Ribulose 5-phosphate + CO2 + NADH + H+ (R10221, EC 1.1.1.343). Catalysed by 6-phosphogluconate dehydrogenase: gnd.
- beta-D-Glucose 6-phosphate <=> D-Glucono-1,5-lactone 6-phosphate. beta-D-Glucose 6-phosphate + NAD+ <=> D-Glucono-1,5-lactone 6-phosphate + NADH + H+ (R10907, EC 1.1.1.363). Catalysed by glucose-6-phosphate 1-dehydrogenase: zwf.
- alpha-D-Glucose 6-phosphate <=> beta-D-Fructose 6-phosphate (R02740, EC 5.3.1.9). Catalysed by glucose-6-phosphate isomerase: pgi.
- alpha-D-Glucose 6-phosphate <=> D-Fructose 6-phosphate (R13199, EC 5.3.1.9). Catalysed by glucose-6-phosphate isomerase: pgi.
- D-Glucose 1-phosphate <=> D-Glucose 6-phosphate (R08639, EC 5.4.2.2). Catalysed by phosphoglucomutase: pgm.
- D-Glucose 6-phosphate <=> D-Fructose 6-phosphate (R00771, EC 5.3.1.9). Catalysed by glucose-6-phosphate isomerase: pgi.
- 1D-myo-Inositol 3-phosphate <=> myo-Inositol. 1D-myo-Inositol 3-phosphate + H2O <=> myo-Inositol + Orthophosphate (R01187, EC 3.1.3.25). Catalysed by myo-inositol-1(or 4)-monophosphatase: suhB (SO_2260).
- Starch <=> D-Glucose 1-phosphate. Starch + Orthophosphate <=> Amylose + D-Glucose 1-phosphate (R02111, EC 2.4.1.1). Catalysed by glycogen phosphorylase: glgP (SO_1496); 4-alpha-glucanotransferase: malQ (SO_1493).
- L-Homoserine <=> O-Succinyl-L-homoserine. Succinyl-CoA + L-Homoserine <=> CoA + O-Succinyl-L-homoserine (R01777, EC 2.3.1.46). Catalysed by homoserine O-succinyltransferase/O-acetyltransferase: metA (SO_1676).
- O-Succinyl-L-homoserine <=> Succinate + L-Cystathionine. O-Succinyl-L-homoserine + L-Cysteine <=> L-Cystathionine + Succinate (R03260, EC 2.5.1.48). Catalysed by cystathionine gamma-synthase: metB (SO_4056).
- Succinate <=> Succinyl-CoA. ATP + Succinate + CoA <=> ADP + Orthophosphate + Succinyl-CoA (R00405, EC 6.2.1.5). Catalysed by succinyl-CoA synthetase alpha subunit: sucD (SO_1933); succinyl-CoA synthetase beta subunit: sucC (SO_1932).
- Succinate <=> Fumarate. Quinone + Succinate <=> Hydroquinone + Fumarate (R02164, EC 1.3.5.1). Catalysed by succinate dehydrogenase flavoprotein subunit: frdA (SO_0398); succinate dehydrogenase flavoprotein subunit: sdhA (SO_1928); succinate dehydrogenase iron-sulfur subunit: sdhB (SO_1929); succinate dehydrogenase cytochrome b subunit: sdhC (SO_1927); succinate dehydrogenase membrane anchor subunit: sdhD (SO_4778); succinate dehydrogenase iron-sulfur subunit: frdB (SO_0399); succinate dehydrogenase subunit C: frdC (SO_0396), frdC (SO_0397).
- Succinate <=> Fumarate. Succinate + 2 Ferricytochrome c <=> Fumarate + 2 Ferrocytochrome c (R13137, EC 1.3.2.4). Catalysed by fumarate reductase (cytochrome): fccA (SO_0970).
- L-Threonine <=> Glycine. L-Threonine <=> Glycine + Acetaldehyde (R00751, EC 4.1.2.48). Catalysed by threonine aldolase: ybjU (SO_3338).
- L-Threonine <=> 2-Oxobutanoate. L-Threonine <=> 2-Oxobutanoate + Ammonia (R00996, EC 4.3.1.19). Catalysed by threonine dehydratase: ilvA.
- Fe-coproporphyrin III <=> Coproporphyrin III. Fe-coproporphyrin III + 2 H+ <=> Coproporphyrin III + Fe2+ (R11329, EC 4.99.1.9). Catalysed by protoporphyrin/coproporphyrin ferrochelatase: hemH.
- Aminofructose 6-phosphate <=> Iminoerythrose 4-phosphate. Aminofructose 6-phosphate + D-Ribose 5-phosphate <=> Iminoerythrose 4-phosphate + Sedoheptulose 7-phosphate (R06590, EC 2.2.1.1). Catalysed by transketolase: tkt.
- AMP <=> ADP. ATP + AMP <=> 2 ADP (R00127, EC 2.7.4.3). Catalysed by adenylate kinase: adk (SO_2018).
- IMP <=> 1-(5'-Phosphoribosyl)-5-formamido-4-imidazolecarboxamide. IMP + H2O <=> 1-(5'-Phosphoribosyl)-5-formamido-4-imidazolecarboxamide (R01127, EC 3.5.4.10). Catalysed by phosphoribosylaminoimidazolecarboxamide formyltransferase / IMP cyclohydrolase: purH (SO_0442).
- IMP <=> Xanthosine 5'-phosphate. IMP + NAD+ + H2O <=> Xanthosine 5'-phosphate + NADH + H+ (R01130, EC 1.1.1.205). Catalysed by IMP dehydrogenase: guaB (SO_3293).
- Xanthosine 5'-phosphate <=> Xanthine. Xanthosine 5'-phosphate + Diphosphate <=> Xanthine + 5-Phospho-alpha-D-ribose 1-diphosphate (R02142, EC 2.4.2.8). Catalysed by hypoxanthine phosphoribosyltransferase: hprT (SO_3803).
- Xanthosine 5'-phosphate <=> Xanthosine. Xanthosine 5'-phosphate + H2O <=> Xanthosine + Orthophosphate (R02719, EC 3.1.3.5). Catalysed by 5'-nucleotidase: SO_3317; 5'-nucleotidase: nagD (SO_2762); 5'/3'-nucleotidase: surE (SO_3435); 5'-nucleotidase / UDP-sugar diphosphatase: ushA (SO_2001).
- Xanthosine <=> Xanthine. Xanthosine + Orthophosphate <=> Xanthine + alpha-D-Ribose 1-phosphate (R02297, EC 2.4.2.1). Catalysed by purine-nucleoside phosphorylase: deoD (SO_0092), deoD (SO_1221), deoD (SO_2719); purine/pyrimidine-nucleoside phosphorylase: SO_4467.
- L-Asparagine <=> L-Aspartate. L-Asparagine + H2O <=> L-Aspartate + Ammonia (R00485, EC 3.5.1.1). Catalysed by L-asparaginase: ansA (SO_2421); L-asparaginase / beta-aspartyl-peptidase: iaaA (SO_2115).
- Sulfate <=> Adenylyl sulfate. ATP + Sulfate <=> Diphosphate + Adenylyl sulfate (R00529, EC 2.7.7.4). Catalysed by sulfate adenylyltransferase subunit 1: cysN (SO_3726); sulfate adenylyltransferase subunit 2: cysD (SO_3727).
- L-Asparagine <=> L-Aspartate. ATP + L-Aspartate + L-Glutamine + H2O <=> AMP + Diphosphate + L-Asparagine + L-Glutamate (R00578, EC 6.3.5.4). Catalysed by asparagine synthase (glutamine-hydrolysing): asnB (SO_2767), wbpQ (SO_3175).
- Ethanol <=> Acetaldehyde. Ethanol + NAD+ <=> Acetaldehyde + NADH + H+ (R00754, EC 1.1.1.1). Catalysed by S-(hydroxymethyl)glutathione dehydrogenase / alcohol dehydrogenase: frmA (SO_2054), frmA (SO_A0161); acetaldehyde dehydrogenase / alcohol dehydrogenase: adhE (SO_2136); alcohol dehydrogenase: adhB (SO_1490), adhB (SO_A0164).
- 5-Phosphoribosylamine <=> 5-Phospho-alpha-D-ribose 1-diphosphate. 5-Phosphoribosylamine + Diphosphate + L-Glutamate <=> L-Glutamine + 5-Phospho-alpha-D-ribose 1-diphosphate + H2O (R01072, EC 2.4.2.14). Catalysed by amidophosphoribosyltransferase: purF (SO_3064).
- L-Leucine <=> 4-Methyl-2-oxopentanoate. L-Leucine + H2O + NAD+ <=> 4-Methyl-2-oxopentanoate + Ammonia + NADH + H+ (R01088, EC 1.4.1.9). Catalysed by leucine dehydrogenase: ldh.
- L-Leucine <=> 4-Methyl-2-oxopentanoate. L-Leucine + 2-Oxoglutarate <=> 4-Methyl-2-oxopentanoate + L-Glutamate (R01090, EC 2.6.1.42). Catalysed by branched-chain amino acid aminotransferase: ilvE.
- Butanoyl-CoA <=> Crotonoyl-CoA. Butanoyl-CoA + NAD+ <=> Crotonoyl-CoA + NADH + H+ (R01171, EC 1.3.1.44). Catalysed by enoyl-[acyl-carrier protein] reductase / trans-2-enoyl-CoA reductase (NAD+): fabV (SO_1800).
- alpha-D-Glucose <=> beta-D-Glucose (R01602, EC 5.1.3.3). Catalysed by aldose 1-epimerase: galM (SO_0693).
- Apo-[acyl-carrier protein] <=> Acyl-carrier protein. CoA + Apo-[acyl-carrier protein] <=> Adenosine 3',5'-bisphosphate + Acyl-carrier protein (R01625, EC 2.7.8.7). Catalysed by holo-[acyl-carrier protein] synthase: acpS (SO_1352).
- (S)-3-Hydroxybutanoyl-CoA <=> Acetoacetyl-CoA. (S)-3-Hydroxybutanoyl-CoA + NAD+ <=> Acetoacetyl-CoA + NADH + H+ (R01975, EC 1.1.1.35). Catalysed by 3-hydroxyacyl-CoA dehydrogenase / enoyl-CoA hydratase / 3-hydroxybutyryl-CoA epimerase: fadJ (SO_3088); 3-hydroxyacyl-CoA dehydrogenase / enoyl-CoA hydratase / 3-hydroxybutyryl-CoA epimerase / enoyl-CoA isomerase: fadB (SO_0021).
- N-Acetylornithine <=> N-Acetyl-L-glutamate 5-semialdehyde. N-Acetylornithine + 2-Oxoglutarate <=> N-Acetyl-L-glutamate 5-semialdehyde + L-Glutamate (R02283, EC 2.6.1.11). Catalysed by acetylornithine/N-succinyldiaminopimelate aminotransferase: argD (SO_0617).
- (S)-3-Hydroxybutanoyl-CoA <=> Crotonoyl-CoA. (S)-3-Hydroxybutanoyl-CoA <=> Crotonoyl-CoA + H2O (R03026, EC 4.2.1.17). Catalysed by 3-hydroxyacyl-CoA dehydrogenase / enoyl-CoA hydratase / 3-hydroxybutyryl-CoA epimerase: fadJ; 3-hydroxyacyl-CoA dehydrogenase / enoyl-CoA hydratase / 3-hydroxybutyryl-CoA epimerase / enoyl-CoA isomerase: fadB.
- Links (S)-2-Methylbutanoyl-CoA and CoA. (S)-2-Methylbutanoyl-CoA + Enzyme N6-(dihydrolipoyl)lysine <=> CoA + [Dihydrolipoyllysine-residue (2-methylpropanoyl)transferase] S-(2-methylbutanoyl)dihydrolipoyllysine (R03174, EC 2.3.1.168). Catalysed by 2-oxoisovalerate dehydrogenase E2 component (dihydrolipoyl transacylase): bkdB (SO_2341).
- 5-Phosphoribosylamine <=> 5'-Phosphoribosylglycinamide. ATP + 5-Phosphoribosylamine + Glycine <=> ADP + Orthophosphate + 5'-Phosphoribosylglycinamide (R04144, EC 6.3.4.13). Catalysed by phosphoribosylamine---glycine ligase: purD (SO_0441).
- 5'-Phosphoribosylglycinamide <=> 5'-Phosphoribosyl-N-formylglycinamide. 10-Formyltetrahydrofolate + 5'-Phosphoribosylglycinamide <=> Tetrahydrofolate + 5'-Phosphoribosyl-N-formylglycinamide (R04325, EC 2.1.2.2). Catalysed by phosphoribosylglycinamide formyltransferase 1: purN (SO_2761).
- 5'-Phosphoribosyl-N-formylglycinamide <=> 2-(Formamido)-N1-(5'-phosphoribosyl)acetamidine. ATP + 5'-Phosphoribosyl-N-formylglycinamide + L-Glutamine + H2O <=> ADP + Orthophosphate + 2-(Formamido)-N1-(5'-phosphoribosyl)acetamidine + L-Glutamate (R04463, EC 6.3.5.3). Catalysed by phosphoribosylformylglycinamidine synthase: purL (SO_3287).
- 2-(Formamido)-N1-(5'-phosphoribosyl)acetamidine <=> Aminoimidazole ribotide. ATP + 2-(Formamido)-N1-(5'-phosphoribosyl)acetamidine <=> ADP + Orthophosphate + Aminoimidazole ribotide (R04208, EC 6.3.3.1). Catalysed by phosphoribosylformylglycinamidine cyclo-ligase: purM (SO_2760).
- Aminoimidazole ribotide <=> 5-Carboxyamino-1-(5-phospho-D-ribosyl)imidazole. ATP + Aminoimidazole ribotide + HCO3- <=> ADP + Orthophosphate + 5-Carboxyamino-1-(5-phospho-D-ribosyl)imidazole (R07404, EC 6.3.4.18). Catalysed by 5-(carboxyamino)imidazole ribonucleotide synthase: purK (SO_3555).
- 5-Carboxyamino-1-(5-phospho-D-ribosyl)imidazole <=> 1-(5-Phospho-D-ribosyl)-5-amino-4-imidazolecarboxylate (R07405, EC 5.4.99.18). Catalysed by 5-(carboxyamino)imidazole ribonucleotide mutase: purE (SO_3554).
- 1-(5-Phospho-D-ribosyl)-5-amino-4-imidazolecarboxylate <=> 1-(5'-Phosphoribosyl)-5-amino-4-(N-succinocarboxamide)-imidazole. ATP + 1-(5-Phospho-D-ribosyl)-5-amino-4-imidazolecarboxylate + L-Aspartate <=> ADP + Orthophosphate + 1-(5'-Phosphoribosyl)-5-amino-4-(N-succinocarboxamide)-imidazole (R04591, EC 6.3.2.6). Catalysed by phosphoribosylaminoimidazole-succinocarboxamide synthase: purC (SO_4066).
- 1-(5'-Phosphoribosyl)-5-amino-4-(N-succinocarboxamide)-imidazole <=> 1-(5'-Phosphoribosyl)-5-amino-4-imidazolecarboxamide. 1-(5'-Phosphoribosyl)-5-amino-4-(N-succinocarboxamide)-imidazole <=> Fumarate + 1-(5'-Phosphoribosyl)-5-amino-4-imidazolecarboxamide (R04559, EC 4.3.2.2). Catalysed by adenylosuccinate lyase: purB (SO_2635).
- 1-(5'-Phosphoribosyl)-5-amino-4-imidazolecarboxamide <=> 1-(5'-Phosphoribosyl)-5-formamido-4-imidazolecarboxamide. 10-Formyltetrahydrofolate + 1-(5'-Phosphoribosyl)-5-amino-4-imidazolecarboxamide <=> Tetrahydrofolate + 1-(5'-Phosphoribosyl)-5-formamido-4-imidazolecarboxamide (R04560, EC 2.1.2.3). Catalysed by phosphoribosylaminoimidazolecarboxamide formyltransferase / IMP cyclohydrolase: purH.
- 5'-Phosphoribosylglycinamide <=> 5'-Phosphoribosyl-N-formylglycinamide. Formate + ATP + 5'-Phosphoribosylglycinamide <=> ADP + Orthophosphate + 5'-Phosphoribosyl-N-formylglycinamide (R06974, EC 6.3.1.21). Catalysed by phosphoribosylglycinamide formyltransferase 2: purT (SO_3613).
- (2S,3S)-3-Hydroxy-2-methylbutanoyl-CoA <=> 2-Methylacetoacetyl-CoA. (2S,3S)-3-Hydroxy-2-methylbutanoyl-CoA + NAD+ <=> 2-Methylacetoacetyl-CoA + NADH + H+ (R04203, EC 1.1.1.35). Catalysed by 3-hydroxyacyl-CoA dehydrogenase / enoyl-CoA hydratase / 3-hydroxybutyryl-CoA epimerase: fadJ; 3-hydroxyacyl-CoA dehydrogenase / enoyl-CoA hydratase / 3-hydroxybutyryl-CoA epimerase / enoyl-CoA isomerase: fadB.
- (2S,3S)-3-Hydroxy-2-methylbutanoyl-CoA <=> 2-Methylbut-2-enoyl-CoA. (2S,3S)-3-Hydroxy-2-methylbutanoyl-CoA <=> 2-Methylbut-2-enoyl-CoA + H2O (R04204, EC 4.2.1.17). Catalysed by 3-hydroxyacyl-CoA dehydrogenase / enoyl-CoA hydratase / 3-hydroxybutyryl-CoA epimerase: fadJ; 3-hydroxyacyl-CoA dehydrogenase / enoyl-CoA hydratase / 3-hydroxybutyryl-CoA epimerase / enoyl-CoA isomerase: fadB.
- 2-Octaprenyl-6-methoxy-1,4-benzoquinone <=> 2-Octaprenyl-3-methyl-6-methoxy-1,4-benzoquinone. 2-Octaprenyl-6-methoxy-1,4-benzoquinone + S-Adenosyl-L-methionine <=> 2-Octaprenyl-3-methyl-6-methoxy-1,4-benzoquinone + S-Adenosyl-L-homocysteine (R04990). Catalysed by demethylmenaquinone methyltransferase / 2-methoxy-6-polyprenyl-1,4-benzoquinol methylase: ubiE.
- 2-Octaprenyl-3-methyl-5-hydroxy-6-methoxy-1,4-benzoquinone <=> Ubiquinone-8. 2-Octaprenyl-3-methyl-5-hydroxy-6-methoxy-1,4-benzoquinone + S-Adenosyl-L-methionine <=> Ubiquinone-8 + S-Adenosyl-L-homocysteine (R05614, EC 2.1.1.64). Catalysed by 2-polyprenyl-6-hydroxyphenyl methylase / 3-demethylubiquinone-9 3-methyltransferase: ubiG.
- UDP-glucose <=> D-Glucose 1-phosphate. UTP + D-Glucose 1-phosphate <=> Diphosphate + UDP-glucose (R00289, EC 2.7.7.9). Catalysed by UTP--glucose-1-phosphate uridylyltransferase: galU (SO_1665).
- D-Fructose <=> D-Fructose 6-phosphate. ATP + D-Fructose <=> ADP + D-Fructose 6-phosphate (R00760, EC 2.7.1.4). Catalysed by fructokinase: hexA (SO_1656).
- Sucrose <=> D-Fructose. Sucrose + H2O <=> D-Fructose + D-Glucose (R00801, EC 3.2.1.20). Catalysed by alpha-glucosidase: algA (SO_2213), susB (SO_2450).
- (S)-3-Methyl-2-oxopentanoic acid + Enzyme N6-(lipoyl)lysine <=> [Dihydrolipoyllysine-residue (2-methylpropanoyl)transferase] S-(2-methylbutanoyl)dihydrolipoyllysine + CO2 (R04225, EC 1.2.4.4). Catalysed by 2-oxoisovalerate dehydrogenase E1 component subunit alpha: bkdA1 (SO_2339); 2-oxoisovalerate dehydrogenase E1 component subunit beta: bkdA2 (SO_2340).
- Enzyme N6-(dihydrolipoyl)lysine + NAD+ <=> Enzyme N6-(lipoyl)lysine + NADH + H+ (R07618, EC 1.8.1.4). Catalysed by dihydrolipoyl dehydrogenase: lpdA.

## Other genes on the map
- glpE (SO_4672): thiosulfate sulfurtransferase GlpE [K02439; EC 2.8.1.1]
- plsX (SO_2779): phosphate:acyl-ACP acyltransferase PlsX [K03621; EC 2.3.1.274]
- SO_1250: SCP-2 sterol transfer family protein [K24843]
- pubB (SO_3031): N-hydroxyputrescine-succinyl CoA transferase PubB [K28697; EC 2.3.1.-]
- pubC (SO_3032): NTP-dependent putrebactin synthetase PubC [K28698; EC 6.3.2.63]

Name of this pathway: Biosynthesis of secondary metabolites - Shewanella oneidensis
KEGG pathway son01110

## Modules complete in this genome
- Valine/isoleucine biosynthesis, pyruvate => valine / 2-oxobutanoate => isoleucine (M00019)
- Cysteine biosynthesis, serine => cysteine (M00021)
- Shikimate pathway, phosphoenolpyruvate + erythrose-4P => chorismate (M00022)
- Tryptophan biosynthesis, chorismate => tryptophan (M00023)
- Phenylalanine biosynthesis, chorismate => phenylpyruvate => phenylalanine (M00024)
- Riboflavin biosynthesis, plants and bacteria, GTP => riboflavin/FMN/FAD (M00125)
- Histidine biosynthesis, PRPP => histidine (M00026)
- Glyoxylate cycle (M00012)
- Menaquinone biosynthesis, chorismate (+ polyprenyl-PP) => menaquinol (M00116)
- Ubiquinone biosynthesis, prokaryotes, chorismate (+ polyprenyl-PP) => ubiquinol (M00117)
- Threonine biosynthesis, aspartate => homoserine => threonine (M00018)
- Heme biosynthesis, plants and bacteria, glutamate => heme (M00121)
- Leucine biosynthesis, 2-oxoisovalerate => 2-oxoisocaproate (M00432)
- dTDP-L-Rha biosynthesis, Glc-1P => dTDP-L-Rha (M00793)
- Ubiquinone biosynthesis, O2-independent, prokaryotes, chorismate (+ polyprenyl-PP) => ubiquinol (M00989)
- Putrebactin biosynthesis, putrescine => putrebactin (M01055)

## Related pathways
- Glycolysis / Gluconeogenesis; Citrate cycle (TCA cycle); Pentose phosphate pathway; Ascorbate and aldarate metabolism; Mycolic acid biosynthesis; Ubiquinone and other terpenoid-quinone biosynthesis; Arginine biosynthesis; Purine metabolism; Alanine, aspartate and glutamate metabolism; Glycine, serine and threonine metabolism; Monobactam biosynthesis; Cysteine and methionine metabolism; Valine, leucine and isoleucine degradation; Valine, leucine and isoleucine biosynthesis; Lysine biosynthesis; Carbapenem biosynthesis; Histidine metabolism; Tryptophan metabolism; Phenylalanine, tyrosine and tryptophan biosynthesis; Novobiocin biosynthesis; Cyanoamino acid metabolism; Starch and sucrose metabolism; Streptomycin biosynthesis; Polyketide sugar unit biosynthesis; Acarbose and validamycin biosynthesis; Glycerophospholipid metabolism; alpha-Linolenic acid metabolism; Glyoxylate and dicarboxylate metabolism; Butanoate metabolism; Riboflavin metabolism; Pantothenate and CoA biosynthesis; Porphyrin metabolism; Terpenoid backbone biosynthesis; Biosynthesis of various plant secondary metabolites
